Metabolism of xenobiotics by cytochrome P450 in an organism or community that the file does not name
Subsystem of model_acaldus2 (ruirnunes/MicrobialCommunity), a genome-scale metabolic model of an organism or community that the file does not name. It holds 4 reactions.

- (1S,2R)-Naphthalene 1,2-oxide ⇌ 1-Naphthol in the cytoplasmic. (1S,2R)-Naphthalene 1,2-oxide <=> 1-Naphthol, no gene assigned. KEGG R07010.
- (1R,2S)-Naphthalene 1,2-oxide ⇌ 1-Naphthol in the cytoplasmic. (1R,2S)-Naphthalene 1,2-oxide <=> 1-Naphthol, no gene assigned. KEGG R07009.
- (1S,2R)-Naphthalene 1,2-oxide ⇌ 2-Naphthol in the cytoplasmic. (1S,2R)-Naphthalene 1,2-oxide <=> 2-Naphthol, no gene assigned. KEGG R07012.
- (1R,2S)-Naphthalene 1,2-oxide ⇌ 2-Naphthol in the cytoplasmic. (1R,2S)-Naphthalene 1,2-oxide <=> 2-Naphthol, no gene assigned. KEGG R07011.